Pentose and glucuronate interconversions in Staphylococcus aureus M1277
Subsystem of AGORA2 Staphylococcus aureus M1277, a genome-scale metabolic model of Staphylococcus aureus M1277, version 2.01. It holds 3 reactions and 3 genes.

- L-arabinitol + NADP+ <-> L-arabinose + H+ + NADPH in the cytosol. L-arabinitol:NADP oxidoreductase (EC 1.1.1.21), encoded by U7K_RS10180 or U7K_RS04985.
- L-Ribulose 5-phosphate <-> L-Xylulose 5-phosphate in the cytosol. L-ribulose-5-phosphate 3-epimerase (EC 5.1.3.22, 5.-.-.-), encoded by 1158483.3.677_38.peg.
- H2O + 2 NAD+ + UDPglucose <-> 3 H+ + 2 NADH + UDP-D-glucuronate in the cytosol. UDPglucoseNAD+ oxidoreductase (EC 1.1.1.22), no gene assigned.